Cardiolipin Biosynthesis CL(i-13:0/i-13:0/i-21:0/a-17:0)[rac] (SMP0558459)

Organism: Bos taurus
Category: Metabolite Pathway / Metabolic
Propagated by homology from SMP0383270

Description:
Cardiolipin (CL) is an important component of the inner mitochondrial membrane where it constitutes about 20% of the total lipid composition. It is essential for the optimal function of numerous enzymes that are involved in mitochondrial energy metabolism (Wikipedia). Cardiolipin biosynthesis occurs mainly in the mitochondria, but there also exists an alternative synthesis route for CDP-diacylglycerol that takes place in the endoplasmic reticulum. This second route may supplement this pathway. All membrane-localized enzymes are coloured dark green in the image. First, dihydroxyacetone phosphate (or glycerone phosphate) from glycolysis is used by the cytosolic enzyme glycerol-3-phosphate dehydrogenase [NAD(+)] to synthesize sn-glycerol 3-phosphate. Second, the mitochondrial outer membrane enzyme glycerol-3-phosphate acyltransferase esterifies an acyl-group to the sn-1 position of sn-glycerol 3-phosphate to form 1-acyl-sn-glycerol 3-phosphate (lysophosphatidic acid or LPA). Third, the enzyme 1-acyl-sn-glycerol-3-phosphate acyltransferase converts LPA into phosphatidic acid (PA or 1,2-diacyl-sn-glycerol 3-phosphate) by esterifying an acyl-group to the sn-2 position of the glycerol backbone. PA is then transferred to the inner mitochondrial membrane to continue cardiolipin synthesis. Fourth, magnesium-dependent phosphatidate cytidylyltransferase catalyzes the conversion of PA into CDP-diacylglycerol. Fifth, CDP-diacylglycerol--glycerol-3-phosphate 3-phosphatidyltransferase synthesizes phosphatidylglycerophosphate (PGP). Sixth, phosphatidylglycerophosphatase and protein-tyrosine phosphatase dephosphorylates PGP to form phosphatidylglycerol (PG). Last, cardiolipin synthase catalyzes the synthesis of cardiolipin by transferring a phosphatidyl group from a second CDP-diacylglycerol to PG. It requires a divalent metal cation cofactor.

Proteins:
Glycerol-3-phosphate dehydrogenase [NAD(+)], cytoplasmic (GPD1, Q5EA88); Glycerol-3-phosphate dehydrogenase [NAD(+)], cytoplasmic (GPD1, Q2HJE6); Phosphatidate cytidylyltransferase 2 (CDS2, A0JNC1); CDP-diacylglycerol--glycerol-3-phosphate 3-phosphatidyltransferase, mitochondrial (PGS1, Q2KJ28); Glycerol-3-phosphate acyltransferase; 1-Acyl-sn-glycerol-3-phosphate acyltransferase epsilon; Phosphatidylglycerophosphatase and protein-tyrosine phosphatase 1; Cardiolipin synthase

Genes in the diagram:
GPAM, AGPAT4, PTPMT1, CRLS1

Metabolites:
CDP-DG(i-13:0/i-13:0); CDP-DG(i-21:0/a-17:0); Coenzyme A; Cytidine monophosphate; Cytidine triphosphate; Dihydroxyacetone phosphate; Glycerol 3-phosphate; Hydrogen Ion; Isotridecanoyl-CoA; LysoPA(i-13:0/0:0); NAD; NADH; PA(i-13:0/i-13:0); PG(16:0/16:0); PGP(i-13:0/i-13:0); Phosphate; Pyrophosphate; Water

Reactions among these elements:
1. Dihydroxyacetone phosphate + NADH => Glycerol 3-phosphate + NAD; enzyme: Glycerol-3-phosphate dehydrogenase [NAD(+)], cytoplasmic (GPD1)
2. Isotridecanoyl-CoA + Glycerol 3-phosphate => Coenzyme A + LysoPA(i-13:0/0:0); enzyme: Glycerol-3-phosphate acyltransferase
3. LysoPA(i-13:0/0:0) + Isotridecanoyl-CoA => PA(i-13:0/i-13:0) + Coenzyme A; enzyme: 1-Acyl-sn-glycerol-3-phosphate acyltransferase epsilon
4. Cytidine triphosphate + PA(i-13:0/i-13:0) => Pyrophosphate + CDP-DG(i-13:0/i-13:0); enzyme: Phosphatidate cytidylyltransferase 2
5. CDP-DG(i-13:0/i-13:0) + Glycerol 3-phosphate => PGP(i-13:0/i-13:0) + Cytidine monophosphate; enzyme: CDP-diacylglycerol--glycerol-3-phosphate 3-phosphatidyltransferase, mitochondrial

References:
PMID 16305752, PMID 16276094, PMID 19393038